Fructose and mannose metabolism - Halomonas sp. H5
KEGG pathway hphz00051
Organism: Halomonas sp. H5 (Prokaryotes > Bacteria > other Gammaproteobacteria > Halomonas)
Projected from a reference pathway through KEGG orthologs, so not all of it need apply to this organism.
Only part of this genome's gene assignments is listed here.
Class: Metabolism > Carbohydrate metabolism

Reactions
* D-Fructose 1,6-bisphosphate <=> D-Glyceraldehyde 3-phosphate. D-Fructose 1,6-bisphosphate <=> Glycerone phosphate + D-Glyceraldehyde 3-phosphate (R01068, EC 4.1.2.13). Catalysed by fructose-bisphosphate aldolase, class II: fba (ACQ1W9_18520).
* D-Fructose 1-phosphate <=> Glycerone phosphate + D-Glyceraldehyde (R02568, EC 4.1.2.13). Catalysed by fructose-bisphosphate aldolase, class II: fba.
